Psychrobacter_sp_S23_bc19_testmultiplegenomes (TheMEMOLab/SalmonMicrobialGenomeAtlas_SMGA): Pyruvate metabolism
Organism: an organism or community that the file does not name
9 reactions and 11 genes.
The model file names no subsystems; reactions are grouped by the subsystem or pathway that their identifiers have in BiGG, VMH, KEGG or MetaCyc, so a group may be only a fragment of its pathway.

1. phosphate oxaloacetate carboxy lyase adding phosphatephosphoenolpyruvate forming, EC 4.1.1.31
   H+ + Phosphate + Oxaloacetate <-> H2O + CO2 + Phosphoenolpyruvate  (cytosol)
   Genes: Psychrobacter_sp._S23_bc19__testmultiplegenomes.RAST.CDS.1263

2. acetyl CoA glyoxylate C acetyltransferase thioester hydrolysing carboxymethyl forming, EC 2.3.3.9, 4.1.3.2
   H2O + Acetyl-CoA + Glyoxylate -> H+ + CoA + L-Malate  (cytosol)
   Genes: Psychrobacter_sp._S23_bc19__testmultiplegenomes.RAST.CDS.493

3. S malate NAD plus oxidoreductase decarboxylating, EC 1.1.1.38, 1.1.1.39
   NAD+ + L-Malate -> CO2 + Pyruvate + NADH  (cytosol)
   Genes: Psychrobacter_sp._S23_bc19__testmultiplegenomes.RAST.CDS.1622

4. S Lactate ferricytochrome c 2 oxidoreductase, EC 1.1.2.3
   2 H+ + Pyruvate + 2 Ferrocytochrome c-553 -> 2 Ferricytochrome c-553 + L-Lactate  (cytosol)
   Genes: Psychrobacter_sp._S23_bc19__testmultiplegenomes.RAST.CDS.1262 or Psychrobacter_sp._S23_bc19__testmultiplegenomes.RAST.CDS.483

5. ATP pyruvate water phosphotransferase, EC 2.7.9.2
   ATP + H2O + Pyruvate -> 3 H+ + Phosphate + AMP + Phosphoenolpyruvate  (cytosol)
   Genes: Psychrobacter_sp._S23_bc19__testmultiplegenomes.RAST.CDS.1765

6. Lactate NAD plus oxidoreductase, EC 1.1.1.28
   NAD+ + D-Lactate <-> H+ + Pyruvate + NADH  (cytosol)
   Genes: Psychrobacter_sp._S23_bc19__testmultiplegenomes.RAST.CDS.1261

7. S Malate NADP plus oxidoreductaseoxaloacetate decarboxylating, EC 1.1.1.40
   NADP+ + L-Malate -> CO2 + Pyruvate + NADPH  (cytosol)
   Genes: Psychrobacter_sp._S23_bc19__testmultiplegenomes.RAST.CDS.1577

8. S Lactoylglutathione hydrolase, EC 3.1.2.6
   H2O + lgt_S -> H+ + Reduced glutathione + D-Lactate  (cytosol)
   Genes: Psychrobacter_sp._S23_bc19__testmultiplegenomes.RAST.CDS.1420

9. S Lactoylglutathione methylglyoxal lyase isomerizing, EC 4.4.1.5
   lgt_S <-> Reduced glutathione + Methylglyoxal  (cytosol)
   Genes: Psychrobacter_sp._S23_bc19__testmultiplegenomes.RAST.CDS.2537 or Psychrobacter_sp._S23_bc19__testmultiplegenomes.RAST.CDS.2596